Pathway: Degradation of aromatic compounds - Sulfuriferula sp. AH1
KEGG pathway sulf01220
Organism: Sulfuriferula sp. AH1 (Prokaryotes > Bacteria > Betaproteobacteria > Sulfuriferula)
Genes are placed on KEGG's reference pathway by orthology. The organism may not use every step.
Class: Pathway map

[Reactions]
* Phenol => 4-Hydroxybenzoate. 4-Hydroxybenzoate <=> Phenol + CO2 (R01238, EC 4.1.1.61). Catalysed by flavin prenyltransferase: CAP31_13215.
* 1-Hydroxymethylnaphthalene => 1-Naphthaldehyde. 1-Hydroxymethylnaphthalene + NAD+ <=> 1-Naphthaldehyde + NADH + H+ (R06917, EC 1.1.1.1). Catalysed by S-(hydroxymethyl)glutathione dehydrogenase / alcohol dehydrogenase: CAP31_01570.
* (2-Naphthyl)methanol => 2-Naphthaldehyde. (2-Naphthyl)methanol + NAD+ <=> 2-Naphthaldehyde + NADH + H+ (R06927, EC 1.1.1.1). Catalysed by S-(hydroxymethyl)glutathione dehydrogenase / alcohol dehydrogenase: CAP31_01570.
